One subsystem of GCA_000011065.1 (dienerlab/2026_strain_course), a genome-scale metabolic model of an organism or community that the file does not name: 3 reactions and 1 gene.

1. rxn04674, EC 2.1.1.163
   S-Adenosyl-L-methionine + Demethylphylloquinone → H+ + S-Adenosyl-homocysteine + Vitamin K1  (cytosol)
   Genes: AE015928_1_4326

2. S-adenosylmethione:2-demthylmenaquinole methyltransferase (menaquinone 8), EC 2.1.1.163
   S-Adenosyl-L-methionine + 2-Demethylmenaquinol 8 → H+ + S-Adenosyl-homocysteine + Menaquinol 8  (cytosol)
   Genes: AE015928_1_4326

3. RXN-9220, EC 2.1.1.163
   S-Adenosyl-L-methionine + 2-[(2E,6E,10E,14E,18E)-3,7,11,15,19,23-hexamethyltetracosa-2,6,10,14,18,22-hexaen-1-yl]naphthalene-1,4-diol → H+ + S-Adenosyl-homocysteine + Menaquinol6  (cytosol)
   Genes: AE015928_1_4326

Subsystem: menaquinol-9 biosynthesis